One subsystem of AGORA2 Escherichia coli 96 0109, a genome-scale metabolic model of Escherichia coli 96 0109, version 2.01: 14 reactions and 19 genes.

1. Alanine Racemase, EC 5.1.1.1
   L-alanine <-> D-alanine  (cytosol)
   Genes: 1005414.3.1768.peg or 1005414.3.4990.peg

2. D-alanine--D-alanine ligase (EC 6.3.2.4)
   2 D-alanine + ATP -> ADP + D-Alanyl-D-alanine + H+ + phosphate  (cytosol)

3. D-Amino acid dehydrogenase, EC 1.4.99.1
   D-alanine + FAD + H2O -> FADH2 + Ammonium + Pyruvate  (cytosol)
   Genes: BE05_RS09900 or WP_001266908.1

4. N-Acetyl-L-Aspartate Amidohydrolase, EC 3.5.1.15
   N-acetyl-L-aspartate(2-) + H2O -> Acetate + L-aspartate  (cytosol)
   Genes: BE05_RS13970

5. Argininosuccinate Synthase, EC 6.3.4.5
   L-aspartate + ATP + L-citrulline -> AMP + N(omega)-(L-Arginino)succinate + H+ + Diphosphate  (cytosol)
   Genes: 1005414.3.4027_23.peg

6. Argininosuccinate Lyase, EC 4.3.2.1
   N(omega)-(L-Arginino)succinate <-> L-arginine + Fumarate  (cytosol)
   Genes: 1005414.3.1694_25.peg or 1005414.3.4898_26.peg

7. Asparagine Synthase (Glutamine-Hydrolysing), EC 6.3.5.4
   L-aspartate + ATP + L-glutamine + H2O -> AMP + L-asparagine + L-glutamate + H+ + Diphosphate  (cytosol)
   Genes: 1005414.3.868_11.peg

8. L Aspartate ammonia ligase ADP forming
   L-aspartate + ATP + Ammonium <-> ADP + L-asparagine + H+ + phosphate  (cytosol)
   Genes: BE05_RS21075

9. L-Asparagine:hydroxylamine gamma-aspartyltransferase
   L-asparagine + H+ + Hydroxylamine <-> L-Aspartylhydroxamate + Ammonium  (cytosol)
   Genes: WP_000785835.1

10. L-Asparagine Amidohydrolase / Cyanoamino Acid Metabolism / Nitrogen Metabolism Ec:3.5.1.1 Ec:3.5.1.38
   L-asparagine + H2O -> L-aspartate + Ammonium  (cytosol)
   Genes: 1005414.3.2463_16.peg or 1005414.3.3805_15.peg

11. asparagine synthetase, EC 6.3.1.1
   L-aspartate + ATP + Ammonium -> AMP + L-asparagine + H+ + Diphosphate  (cytosol)
   Genes: 1005414.3.4681.peg

12. L-aspartase, EC 4.3.1.1
   L-aspartate -> Fumarate + Ammonium  (cytosol)
   Genes: BE05_RS27545 or WP_000069437.1

13. Aspartate Transaminase, EC 2.6.1.1
   2-Oxoglutarate + L-aspartate <-> L-glutamate + Oxaloacetate  (cytosol)
   Genes: 1005414.3.1188.peg

14. threo-3-hydroxy-L-aspartate ammonia-lyase
   threo-3-Hydroxy-L-aspartate <-> Ammonium + Oxaloacetate  (cytosol)
   Genes: BE05_RS04950 or WP_000695038.1

Subsystem: Alanine and aspartate metabolism